Folate biosynthesis in Isosphaera pallida ATCC 43644
Subsystem of KBase model GCF_000186345.1, a genome-scale metabolic model of Isosphaera pallida ATCC 43644. It holds 13 reactions and 14 genes.
The model file names no subsystems; reactions are grouped by the subsystem or pathway that their identifiers have in BiGG, VMH, KEGG or MetaCyc, so a group may be only a fragment of its pathway.

- L-Glutamine + Chorismate <=> L-Glutamate + ADC in the cytosol. chorismate:L-glutamine aminotransferase (EC 2.6.1.85), encoded by ISOP_RS18320 or ISOP_RS14155. KEGG R01716.
- ATP + L-Glutamate + Dihydropteroate => ADP + Phosphate + H+ + Dihydrofolate in the cytosol. 7,8-dihydropteroate:L-glutamate ligase (ADP-forming) (EC 6.3.2.12, 6.3.2.17), encoded by ISOP_RS12230. KEGG R02237.
- ATP + L-Glutamate + Tetrahydrofolate => ADP + Phosphate + H+ + THF-L-glutamate in the cytosol. Tetrahydrofolate:L-glutamate gamma-ligase (ADP-forming) (EC 6.3.2.17), encoded by ISOP_RS12230. KEGG R00942.
- ADC => Pyruvate + H+ + ABEE in the cytosol. 4-amino-4-deoxychorismate pyruvate-lyase (EC 4.1.3.38), encoded by ISOP_RS15190. KEGG R05553.
- ABEE + 2-Amino-4-hydroxy-6-hydroxymethyl-7-8-dihydropteridinediphosphate => PPi + H+ + Dihydropteroate in the cytosol. 2-amino-4-hydroxy-6-hydroxymethyl-7,8-dihydropteridine-diphosphate:4-aminobenzoate 2-amino-4-hydroxydihydropteridine-6-methenyltransferase (EC 2.5.1.15), encoded by ISOP_RS19035. KEGG R03067.
- ABEE + 6-hydroxymethyl dihydropterin <=> H2O + Dihydropteroate in the cytosol. 2-amino-4-hydroxy-6-hydroxymethyl-7,8-dihydropteridine:4-aminobenzoate 2-amino-4-hydroxydihydropteridine-6-methenyltransferase (EC 2.5.1.15), encoded by ISOP_RS19035. KEGG R03066.
- H2O + GTP => Formamidopyrimidine nucleoside triphosphate in the cytosol. GTP 8,9-hydrolase (EC 3.5.4.16), encoded by ISOP_RS16565. KEGG R00428.
- H2O + Formamidopyrimidine nucleoside triphosphate <=> Formate + H+ + 2,5-Diaminopyrimidine nucleoside triphosphate in the cytosol. formamidopyrimidine nucleoside triphosphate amidohydrolase (EC 3.5.4.16), encoded by ISOP_RS16565. KEGG R05046.
- 2,5-Diaminopyrimidine nucleoside triphosphate <=> 2,5-Diamino-6-(5'-triphosphoryl-3',4'-trihydroxy-2'-oxopentyl)- amino-4-oxopyrimidine in the cytosol. 2,5-Diaminopyrimidine nucleoside triphosphate mutase (EC 3.5.4.16), encoded by ISOP_RS16565. KEGG R05048.
- 2,5-Diamino-6-(5'-triphosphoryl-3',4'-trihydroxy-2'-oxopentyl)- amino-4-oxopyrimidine => H2O + 7,8-Dihydroneopterin 3'-triphosphate in the cytosol. 2-Amino-4-hydroxy-6-(erythro-1,2,3-trihydroxypropyl) dihydropteridine triphosphate hydrolase (EC 3.5.4.16), encoded by ISOP_RS16565. KEGG R04639.
- 3 H2O + 7,8-Dihydroneopterin 3'-triphosphate => 3 Phosphate + 3 H+ + Dihydroneopterin in the cytosol. 2-Amino-4-hydroxy-6-(erythro-1,2,3-trihydroxypropyl) dihydropteridine triphosphate phosphohydrolase (alkaline optimum) (EC 3.1.3.1), encoded by ISOP_RS22120 and ISOP_RS21045 and ISOP_RS03300 and ISOP_RS05695 and ISOP_RS18095 and ISOP_RS17320 and ISOP_RS20245. KEGG R04620.
- Dihydroneopterin => Glycolaldehyde + 6-hydroxymethyl dihydropterin in the cytosol. 2-amino-4-hydroxy-6-(D-erythro-1,2,3-trihydroxypropyl)-7,8-dihydropteridine glycolaldehyde-lyase (EC 4.1.2.25), no gene assigned. KEGG R03504.
- ATP + 6-hydroxymethyl dihydropterin <=> AMP + H+ + 2-Amino-4-hydroxy-6-hydroxymethyl-7-8-dihydropteridinediphosphate in the cytosol. ATP:2-amino-4-hydroxy-6-hydroxymethyl-7,8-dihydropteridine 6'-pyrophosphotransferase (EC 2.7.6.3), encoded by ISOP_RS20795. KEGG R03503.

Genes: ISOP_RS19035, ISOP_RS16565, ISOP_RS20795, ISOP_RS22120, ISOP_RS21045, ISOP_RS03300, ISOP_RS05695, ISOP_RS18095, ISOP_RS17320, ISOP_RS20245, ISOP_RS15190, ISOP_RS18320, ISOP_RS14155, ISOP_RS12230